Transport, Outer Membrane Porin in an organism or community that the file does not name (part 1 of 2)
Subsystem of MYb535 (Mvgnu/glyclact), a genome-scale metabolic model of an organism or community that the file does not name. It holds 270 reactions and 12 genes.
The model file names no subsystems; reactions are grouped by the subsystem or pathway that their identifiers have in BiGG, VMH, KEGG or MetaCyc, so a group may be only a fragment of its pathway.

- (R)-Propane-1,2-diol [extracellular space] ⇌ (R)-Propane-1,2-diol [periplasm]. (R)-Propane-1,2-diol transport via diffusion (extracellular to periplasm), encoded by OHGILKNJ_00818 or OHGILKNJ_02304 or OHGILKNJ_02927 or OHGILKNJ_03395.
- (S)-Propane-1,2-diol [extracellular space] ⇌ (S)-Propane-1,2-diol [periplasm]. (S)-Propane-1,2-diol transport via diffusion (extracellular to periplasm), encoded by OHGILKNJ_00818 or OHGILKNJ_02304 or OHGILKNJ_02927 or OHGILKNJ_03395.
- 2',3'-Cyclic AMP [extracellular space] ⇌ 2',3'-Cyclic AMP [periplasm]. 23cAMP transport via diffusion (extracellular to periplasm), encoded by OHGILKNJ_00818 or OHGILKNJ_02012 or OHGILKNJ_02304 or OHGILKNJ_02927 or OHGILKNJ_03395.
- 2',3'-Cyclic CMP [extracellular space] ⇌ 2',3'-Cyclic CMP [periplasm]. 23cCMP transport via diffusion (extracellular to periplasm), encoded by OHGILKNJ_00818 or OHGILKNJ_02012 or OHGILKNJ_02304 or OHGILKNJ_02927 or OHGILKNJ_03395.
- 2',3'-Cyclic GMP [extracellular space] ⇌ 2',3'-Cyclic GMP [periplasm]. 23cGMP transport via diffusion (extracellular to periplasm), encoded by OHGILKNJ_00818 or OHGILKNJ_02012 or OHGILKNJ_02304 or OHGILKNJ_02927 or OHGILKNJ_03395.
- 2',3'-Cyclic UMP [extracellular space] ⇌ 2',3'-Cyclic UMP [periplasm]. 23cUMP transport via diffusion (extracellular to periplasm), encoded by OHGILKNJ_00818 or OHGILKNJ_02012 or OHGILKNJ_02304 or OHGILKNJ_02927 or OHGILKNJ_03395.
- Meso-2,6-Diaminoheptanedioate [extracellular space] ⇌ Meso-2,6-Diaminoheptanedioate [periplasm]. Meso-2,6-Diaminoheptanedioate transport via diffusion (extracellular to periplasm), encoded by OHGILKNJ_00818 or OHGILKNJ_02012 or OHGILKNJ_02304 or OHGILKNJ_02927 or OHGILKNJ_03395.
- D-Glycerate 2-phosphate [extracellular space] ⇌ D-Glycerate 2-phosphate [periplasm]. D Glycerate 2 phosphate transport via diffusion extracellular to periplasm, encoded by OHGILKNJ_00818 or OHGILKNJ_02304 or OHGILKNJ_02927 or OHGILKNJ_03395.
- 3,4-Dihydroxyphenylacetaldehyde [extracellular space] ⇌ 3,4-Dihydroxyphenylacetaldehyde [periplasm]. Dihydroxyphenylacetaldehyde transport via diffusion (extracellular to periplasm), encoded by OHGILKNJ_00818 or OHGILKNJ_02012 or OHGILKNJ_02304 or OHGILKNJ_02927 or OHGILKNJ_03395.
- 3 AMP [extracellular space] ⇌ 3 AMP [periplasm]. 3AMP transport via diffusion (extracellular to periplasm), encoded by OHGILKNJ_00818 or OHGILKNJ_02012 or OHGILKNJ_02304 or OHGILKNJ_02927 or OHGILKNJ_03395.
- 3 CMP [extracellular space] ⇌ 3 CMP [periplasm]. 3CMP transport via diffusion (extracellular to periplasm), encoded by OHGILKNJ_00818 or OHGILKNJ_02012 or OHGILKNJ_02304 or OHGILKNJ_02927 or OHGILKNJ_03395.
- Guanosine 3 phosphate [extracellular space] ⇌ Guanosine 3 phosphate [periplasm]. 3GMP transport via diffusion (extracellular to periplasm), encoded by OHGILKNJ_00818 or OHGILKNJ_02012 or OHGILKNJ_02304 or OHGILKNJ_02927 or OHGILKNJ_03395.
- L-alanine-D-glutamate-meso-2,6-diaminoheptanedioate [extracellular space] ⇌ L-alanine-D-glutamate-meso-2,6-diaminoheptanedioate [periplasm]. LalaDgluMdap (tripeptide) transport via diffusion (extracellular to periplasm), encoded by OHGILKNJ_00818 or OHGILKNJ_02012 or OHGILKNJ_02304 or OHGILKNJ_02927 or OHGILKNJ_03395.
- 3-Phospho-D-glycerate [extracellular space] ⇌ 3-Phospho-D-glycerate [periplasm]. 3 Phospho D glycerate transport via diffusion extracellular to periplasm, encoded by OHGILKNJ_00818 or OHGILKNJ_02304 or OHGILKNJ_02927 or OHGILKNJ_03395.
- 3 UMP [extracellular space] ⇌ 3 UMP [periplasm]. 3UMP transport via diffusion (extracellular to periplasm), encoded by OHGILKNJ_00818 or OHGILKNJ_02012 or OHGILKNJ_02304 or OHGILKNJ_02927 or OHGILKNJ_03395.
- 4-Hydroxyphenylacetaldehyde [extracellular space] ⇌ 4-Hydroxyphenylacetaldehyde [periplasm]. 4-hydroxyphenylacetaldehyde transport via diffusion (extracellular to periplasm), encoded by OHGILKNJ_00818 or OHGILKNJ_02012 or OHGILKNJ_02304 or OHGILKNJ_02927 or OHGILKNJ_03395.
- L-alanine-D-glutamate-meso-2,6-diaminoheptanedioate-D-alanine [extracellular space] ⇌ L-alanine-D-glutamate-meso-2,6-diaminoheptanedioate-D-alanine [periplasm]. LalaDgluMdapDala (pentapeptide) transport via diffusion (extracellular to periplasm), encoded by OHGILKNJ_00818 or OHGILKNJ_02012 or OHGILKNJ_02304 or OHGILKNJ_02927 or OHGILKNJ_03395.
- 5-Dehydro-D-gluconate [extracellular space] ⇌ 5-Dehydro-D-gluconate [periplasm]. 5-Dehydro-D-gluconate transport via diffusion (extracellular to periplasm), encoded by OHGILKNJ_00818 or OHGILKNJ_02012 or OHGILKNJ_02304 or OHGILKNJ_02927 or OHGILKNJ_03395.
- 5-Methylthio-D-ribose [extracellular space] ⇌ 5-Methylthio-D-ribose [periplasm]. 5-Methylthio-D-ribose transport via proton diffusion (extracellular to periplasm), encoded by OHGILKNJ_00818 or OHGILKNJ_02304 or OHGILKNJ_02927 or OHGILKNJ_03395.
- 4-Aminobutanoate [extracellular space] ⇌ 4-Aminobutanoate [periplasm]. 4-aminobutyrate transport via diffusion (extracellular to periplasm), encoded by OHGILKNJ_00818 or OHGILKNJ_02012 or OHGILKNJ_02304 or OHGILKNJ_02927 or OHGILKNJ_03395.
- Acetoacetate [extracellular space] ⇌ Acetoacetate [periplasm]. Acetoacetate transport via diffusion (extracellular to periplasm), encoded by OHGILKNJ_00818 or OHGILKNJ_02304 or OHGILKNJ_02927 or OHGILKNJ_03395.
- Acetaldehyde [extracellular space] ⇌ Acetaldehyde [periplasm]. Acetaldehyde transport via diffusion (extracellular to periplasm), encoded by OHGILKNJ_00818 or OHGILKNJ_02012 or OHGILKNJ_02304 or OHGILKNJ_02927 or OHGILKNJ_03395.
- N-Acetyl-D-galactosamine 1-phosphate [extracellular space] ⇌ N-Acetyl-D-galactosamine 1-phosphate [periplasm]. N-acetyl-D-galactosamine 1-phosphate transport via diffusion (extracellular to periplasm), encoded by OHGILKNJ_00818 or OHGILKNJ_02012 or OHGILKNJ_02304 or OHGILKNJ_02927 or OHGILKNJ_03395.
- N-Acetyl-D-galactosamine [extracellular space] ⇌ N-Acetyl-D-galactosamine [periplasm]. N-acetyl-D-galactosamine transport via diffusion (extracellular to periplasm), encoded by OHGILKNJ_00818 or OHGILKNJ_02012 or OHGILKNJ_02304 or OHGILKNJ_02927 or OHGILKNJ_03395.
- N-Acetyl-D-glucosamine 1-phosphate [extracellular space] ⇌ N-Acetyl-D-glucosamine 1-phosphate [periplasm]. N-acetyl-D-glucosamine 1-phosphate transport via diffusion (extracellular to periplasm), encoded by OHGILKNJ_00818 or OHGILKNJ_02012 or OHGILKNJ_02304 or OHGILKNJ_02927 or OHGILKNJ_03395.
- N-Acetyl-D-glucosamine [extracellular space] ⇌ N-Acetyl-D-glucosamine [periplasm]. N-Acetyl-D-glucosamine transport via diffusion (extracellular to periplasm), encoded by OHGILKNJ_00818 or OHGILKNJ_02012 or OHGILKNJ_02304 or OHGILKNJ_02927 or OHGILKNJ_03395.
- N-Acetyl-D-mannosamine [extracellular space] ⇌ N-Acetyl-D-mannosamine [periplasm]. N-acetyl-D-mannosamine transport via diffusion (extracellular to periplasm), encoded by OHGILKNJ_00818 or OHGILKNJ_02012 or OHGILKNJ_02304 or OHGILKNJ_02927 or OHGILKNJ_03395.
- N-Acetylmuramate [extracellular space] → N-Acetylmuramate [periplasm]. N-acetylmuramate transport via diffusion (extracellular to periplasm), encoded by OHGILKNJ_00818 or OHGILKNJ_02012 or OHGILKNJ_02304 or OHGILKNJ_02927 or OHGILKNJ_03395.
- Cis-Aconitate [extracellular space] ⇌ Cis-Aconitate [periplasm]. Cisaconitat transport via diffusion extracellular to periplasm, encoded by OHGILKNJ_00818 or OHGILKNJ_02304 or OHGILKNJ_02927 or OHGILKNJ_03395.
- O-Acetyl-L-serine [extracellular space] ⇌ O-Acetyl-L-serine [periplasm]. O-Acetyl-L-serine transport via diffusion (extracellular to periplasm), encoded by OHGILKNJ_00818 or OHGILKNJ_02012 or OHGILKNJ_02304 or OHGILKNJ_02927 or OHGILKNJ_03395.
- Acetate [extracellular space] ⇌ Acetate [periplasm]. Acetate transport via diffusion (extracellular to periplasm), encoded by OHGILKNJ_00818 or OHGILKNJ_01109 or OHGILKNJ_01699 or OHGILKNJ_02012 or OHGILKNJ_02304 or OHGILKNJ_02927 or OHGILKNJ_03395.
- Adenine [extracellular space] ⇌ Adenine [periplasm]. Adenine transport via diffusion (extracellular to periplasm), encoded by OHGILKNJ_00818 or OHGILKNJ_02012 or OHGILKNJ_02304 or OHGILKNJ_02927 or OHGILKNJ_03395.
- 2-Aminoethylphosphonate [extracellular space] ⇌ 2-Aminoethylphosphonate [periplasm]. AEP transport via diffusion extracellular to periplasm, encoded by OHGILKNJ_00818 or OHGILKNJ_02304 or OHGILKNJ_02927 or OHGILKNJ_03395.
- Agmatine [extracellular space] ⇌ Agmatine [periplasm]. Agmatine transport via diffusion (extracellular to periplasm), encoded by OHGILKNJ_00818 or OHGILKNJ_02012 or OHGILKNJ_02304 or OHGILKNJ_02927 or OHGILKNJ_03395.
- 2-Oxoglutarate [extracellular space] ⇌ 2-Oxoglutarate [periplasm]. Alpha-ketoglutarate transport via diffusion (extracellular to periplasm), encoded by OHGILKNJ_00818 or OHGILKNJ_02012 or OHGILKNJ_02304 or OHGILKNJ_02927 or OHGILKNJ_03395.
- D-Alanyl-D-alanine [extracellular space] ⇌ D-Alanyl-D-alanine [periplasm]. D-alanyl-D-alanine (DalaDala) transport via diffusion (extracellular to periplasm), encoded by OHGILKNJ_00818 or OHGILKNJ_02012 or OHGILKNJ_02304 or OHGILKNJ_02927 or OHGILKNJ_03395.
- L-Alanine [extracellular space] ⇌ L-Alanine [periplasm]. L-alanine transport via diffusion (extracellular to periplasm), encoded by OHGILKNJ_00818 or OHGILKNJ_02012 or OHGILKNJ_02304 or OHGILKNJ_02927 or OHGILKNJ_03395.
- Allantoin [extracellular space] ⇌ Allantoin [periplasm]. Allantoin transport via diffusion (extracellular to periplasm), encoded by OHGILKNJ_00818 or OHGILKNJ_02304 or OHGILKNJ_02927 or OHGILKNJ_03395.
- D-Allose [extracellular space] ⇌ D-Allose [periplasm]. Allose transport via diffusion (extracellular to periplasm), encoded by OHGILKNJ_00818 or OHGILKNJ_02012 or OHGILKNJ_02304 or OHGILKNJ_02927 or OHGILKNJ_03395.
- AMP [extracellular space] ⇌ AMP [periplasm]. AMP transport via diffusion (extracellular to periplasm), encoded by OHGILKNJ_00818 or OHGILKNJ_02012 or OHGILKNJ_02304 or OHGILKNJ_02927 or OHGILKNJ_03395.
- N-Acetyl-D-glucosamine(anhydrous)N-Acetylmuramic acid [extracellular space] ⇌ N-Acetyl-D-glucosamine(anhydrous)N-Acetylmuramic acid [periplasm]. GlcNAc-anhMurNAc transport via diffusion (extracellular to periplasm), encoded by OHGILKNJ_00818 or OHGILKNJ_02012 or OHGILKNJ_02304 or OHGILKNJ_02927 or OHGILKNJ_03395.
- Arbutin [extracellular space] → Arbutin [periplasm]. Arbutin transport via diffusion (extracellular to periplasm), encoded by OHGILKNJ_00818 or OHGILKNJ_02304 or OHGILKNJ_02927 or OHGILKNJ_03395.
- L-Arabinose [extracellular space] ⇌ L-Arabinose [periplasm]. L-arabinose transport via diffusion (extracellular to periplasm), encoded by OHGILKNJ_00818 or OHGILKNJ_02012 or OHGILKNJ_02304 or OHGILKNJ_02927 or OHGILKNJ_03395.
- L-Arginine [extracellular space] ⇌ L-Arginine [periplasm]. L-arginine transport via diffusion (extracellular to periplasm), encoded by OHGILKNJ_00818 or OHGILKNJ_02012 or OHGILKNJ_02304 or OHGILKNJ_02927 or OHGILKNJ_03395.
- L-Ascorbate [extracellular space] ⇌ L-Ascorbate [periplasm]. L-ascorbate transport via diffusion (extracellular to periplasm), encoded by OHGILKNJ_00818 or OHGILKNJ_02012 or OHGILKNJ_02304 or OHGILKNJ_02927 or OHGILKNJ_03395.
- L-Asparagine [extracellular space] ⇌ L-Asparagine [periplasm]. L-asparagine transport via diffusion (extracellular to periplasm), encoded by OHGILKNJ_00818 or OHGILKNJ_02012 or OHGILKNJ_02304 or OHGILKNJ_02927 or OHGILKNJ_03395.
- Arsenite [extracellular space] ⇌ Arsenite [periplasm]. Arsenite transport via diffusion (extracellular to periplasm), encoded by OHGILKNJ_00818 or OHGILKNJ_02012 or OHGILKNJ_02304 or OHGILKNJ_02927 or OHGILKNJ_03395.
- L-Aspartate [extracellular space] ⇌ L-Aspartate [periplasm]. L-aspartate transport via diffusion (extracellular to periplasm), encoded by OHGILKNJ_00818 or OHGILKNJ_02012 or OHGILKNJ_02304 or OHGILKNJ_02927 or OHGILKNJ_03395.
- Beta-Alanine [extracellular space] ⇌ Beta-Alanine [periplasm]. Beta-alanine transport via diffusion (extracellular to periplasm), encoded by OHGILKNJ_00818 or OHGILKNJ_02012 or OHGILKNJ_02304 or OHGILKNJ_02927 or OHGILKNJ_03395.
- Butanesulfonate [extracellular space] ⇌ Butanesulfonate [periplasm]. Butanesulfonate transport via diffusion (extracellular to periplasm), encoded by OHGILKNJ_00818 or OHGILKNJ_01109 or OHGILKNJ_01699 or OHGILKNJ_02012 or OHGILKNJ_02304 or OHGILKNJ_02927 or OHGILKNJ_03395.
- Butyrate (n-C4:0) [extracellular space] ⇌ Butyrate (n-C4:0) [periplasm]. Butyrate transport via diffusion (extracellular to periplasm), encoded by OHGILKNJ_00818 or OHGILKNJ_01109 or OHGILKNJ_01699 or OHGILKNJ_02012 or OHGILKNJ_02304 or OHGILKNJ_02927 or OHGILKNJ_03395.
- Calcium [extracellular space] ⇌ Calcium [periplasm]. Calcium (Ca+2) transport via diffusion (extracellular to periplasm) (EC 3.6.3.8), encoded by OHGILKNJ_00818 or OHGILKNJ_01109 or OHGILKNJ_01699 or OHGILKNJ_02012 or OHGILKNJ_02304 or OHGILKNJ_02927 or OHGILKNJ_03395.
- Cadmium [extracellular space] ⇌ Cadmium [periplasm]. Cadmium (Cd+2) transport via diffusion (extracellular to periplasm), encoded by OHGILKNJ_00818 or OHGILKNJ_01109 or OHGILKNJ_01699 or OHGILKNJ_02012 or OHGILKNJ_02304 or OHGILKNJ_02927 or OHGILKNJ_03395.
- Cys Gly [extracellular space] ⇌ Cys Gly [periplasm]. L-Cysteinylglycine transport via diffusion (extracellular to periplasm), encoded by OHGILKNJ_00818 or OHGILKNJ_02012 or OHGILKNJ_02304 or OHGILKNJ_02927 or OHGILKNJ_03395.
- Choline [extracellular space] ⇌ Choline [periplasm]. Choline transport via diffusion (extracellular to periplasm), encoded by OHGILKNJ_00818 or OHGILKNJ_02012 or OHGILKNJ_02304 or OHGILKNJ_02927 or OHGILKNJ_03395.
- N,N'-diacetylchitobiose [extracellular space] ⇌ N,N'-diacetylchitobiose [periplasm]. Chitobiose transport via diffusion (extracellular to periplasm), encoded by OHGILKNJ_00818 or OHGILKNJ_02304 or OHGILKNJ_02927 or OHGILKNJ_03395.
- Citrate [extracellular space] ⇌ Citrate [periplasm]. Citrate transport via diffusion (extracellular to periplasm), encoded by OHGILKNJ_00818 or OHGILKNJ_02304 or OHGILKNJ_02927 or OHGILKNJ_03395.
- Cellobiose [extracellular space] ⇌ Cellobiose [periplasm]. Cellobiose transport transport via diffusion extracellular to periplasm, encoded by OHGILKNJ_00818 or OHGILKNJ_02304 or OHGILKNJ_02927.
- Chloride [extracellular space] ⇌ Chloride [periplasm]. Chloride (Cl-1) transport via diffusion (extracellular to periplasm), encoded by OHGILKNJ_00818 or OHGILKNJ_01109 or OHGILKNJ_01699 or OHGILKNJ_02012 or OHGILKNJ_02304 or OHGILKNJ_02927 or OHGILKNJ_03395.
- CMP [extracellular space] ⇌ CMP [periplasm]. CMP transport via diffusion (extracellular to periplasm), encoded by OHGILKNJ_00818 or OHGILKNJ_02012 or OHGILKNJ_02304 or OHGILKNJ_02927 or OHGILKNJ_03395.
- Chloramphenicol [extracellular space] ⇌ Chloramphenicol [periplasm]. Chloramphenicol transport via diffusion (extracellular to periplasm), encoded by OHGILKNJ_00818 or OHGILKNJ_02304 or OHGILKNJ_02927 or OHGILKNJ_03395.
- CO2 [extracellular space] ⇌ CO2 [periplasm]. CO2 transport via diffusion (extracellular to periplasm), encoded by OHGILKNJ_00818 or OHGILKNJ_01109 or OHGILKNJ_01699 or OHGILKNJ_02012 or OHGILKNJ_02304 or OHGILKNJ_02927 or OHGILKNJ_03395 (can also be spontaneous).
- Co2+ [extracellular space] ⇌ Co2+ [periplasm]. Cobalt (Co+2) transport via diffusion (extracellular to periplasm), encoded by OHGILKNJ_00818 or OHGILKNJ_01109 or OHGILKNJ_01699 or OHGILKNJ_02012 or OHGILKNJ_02304 or OHGILKNJ_02927 or OHGILKNJ_03395.
- L-Carnitine [extracellular space] ⇌ L-Carnitine [periplasm]. L-carnitine transport via diffusion (extracellular to periplasm), encoded by OHGILKNJ_00818 or OHGILKNJ_02012 or OHGILKNJ_02304 or OHGILKNJ_02927 or OHGILKNJ_03395.
- Cytosine [extracellular space] ⇌ Cytosine [periplasm]. Cytosine transport via diffusion (extracellular to periplasm), encoded by OHGILKNJ_00818 or OHGILKNJ_02012 or OHGILKNJ_02304 or OHGILKNJ_02927 or OHGILKNJ_03395.
- Copper [extracellular space] ⇌ Copper [periplasm]. Copper (Cu+2) transport via diffusion (extracellular to periplasm), encoded by OHGILKNJ_00818 or OHGILKNJ_01109 or OHGILKNJ_01699 or OHGILKNJ_02012 or OHGILKNJ_02304 or OHGILKNJ_02927 or OHGILKNJ_03395.
- Cu+ [extracellular space] ⇌ Cu+ [periplasm]. Copper (Cu+1) transport via diffusion (extracellular to periplasm), encoded by OHGILKNJ_00818 or OHGILKNJ_01109 or OHGILKNJ_01699 or OHGILKNJ_02012 or OHGILKNJ_02304 or OHGILKNJ_02927 or OHGILKNJ_03395.
- Hydrogen cyanide [extracellular space] ⇌ Hydrogen cyanide [periplasm]. Cyanide transport via diffusion (extracellular to periplasm), encoded by OHGILKNJ_00818 or OHGILKNJ_02012 or OHGILKNJ_02304 or OHGILKNJ_02927 or OHGILKNJ_03395.
- D-Cysteine [extracellular space] ⇌ D-Cysteine [periplasm]. D-cysteine transport via diffusion (extracellular to periplasm), encoded by OHGILKNJ_00818 or OHGILKNJ_02012 or OHGILKNJ_02304 or OHGILKNJ_02927 or OHGILKNJ_03395.
- L-Cysteine [extracellular space] ⇌ L-Cysteine [periplasm]. L-cysteine transport via diffusion (extracellular to periplasm), encoded by OHGILKNJ_00818 or OHGILKNJ_02012 or OHGILKNJ_02304 or OHGILKNJ_02927 or OHGILKNJ_03395.
- Cytidine [extracellular space] ⇌ Cytidine [periplasm]. Cytidine transport via diffusion (extracellular to periplasm), encoded by OHGILKNJ_00818 or OHGILKNJ_02012 or OHGILKNJ_02304 or OHGILKNJ_02927 or OHGILKNJ_03395.
- D-Alanine [extracellular space] ⇌ D-Alanine [periplasm]. D-Alanine transport via diffusion (extracellular to periplasm), encoded by OHGILKNJ_00818 or OHGILKNJ_02012 or OHGILKNJ_02304 or OHGILKNJ_02927 or OHGILKNJ_03395.
- DAMP [extracellular space] ⇌ DAMP [periplasm]. DAMP transport via diffusion (extracellular to periplasm), encoded by OHGILKNJ_00818 or OHGILKNJ_02012 or OHGILKNJ_02304 or OHGILKNJ_02927 or OHGILKNJ_03395.
- 1,5-Diaminopentane [extracellular space] ⇌ 1,5-Diaminopentane [periplasm]. 1,5-Diaminopentane transport via diffusion (extracellular to periplasm), encoded by OHGILKNJ_00818 or OHGILKNJ_02012 or OHGILKNJ_02304 or OHGILKNJ_02927 or OHGILKNJ_03395.
- D Arabinose [extracellular space] ⇌ D Arabinose [periplasm]. D-arabinose transport via diffusion (extracellular to periplasm), encoded by OHGILKNJ_00818 or OHGILKNJ_02304 or OHGILKNJ_02927.
- Decanoate (n-C10:0) [extracellular space] ⇌ Decanoate (n-C10:0) [periplasm]. Decanoate transport via diffusion (extracellular to periplasm), encoded by OHGILKNJ_00818 or OHGILKNJ_02012 or OHGILKNJ_02304 or OHGILKNJ_02927 or OHGILKNJ_03395.
- DCMP [extracellular space] ⇌ DCMP [periplasm]. DCMP transport via diffusion (extracellular to periplasm), encoded by OHGILKNJ_00818 or OHGILKNJ_02012 or OHGILKNJ_02304 or OHGILKNJ_02927 or OHGILKNJ_03395.
- 2-Dehydro-3-deoxy-D-gluconate [extracellular space] ⇌ 2-Dehydro-3-deoxy-D-gluconate [periplasm]. 2-dehydro-3-deoxy-D-gluconate transport via diffusion (extracellular to periplasm), encoded by OHGILKNJ_00818 or OHGILKNJ_02012 or OHGILKNJ_02304 or OHGILKNJ_02927 or OHGILKNJ_03395.
- DGMP [extracellular space] ⇌ DGMP [periplasm]. DGMP transport via diffusion (extracellular to periplasm), encoded by OHGILKNJ_00818 or OHGILKNJ_02012 or OHGILKNJ_02304 or OHGILKNJ_02927 or OHGILKNJ_03395.
- Deoxyguanosine [extracellular space] ⇌ Deoxyguanosine [periplasm]. Deoxyguanosine transport via diffusion (extracellular to periplasm), encoded by OHGILKNJ_00818 or OHGILKNJ_02012 or OHGILKNJ_02304 or OHGILKNJ_02927 or OHGILKNJ_03395.
- Dihydroxyacetone [extracellular space] ⇌ Dihydroxyacetone [periplasm]. Dihydroxyacetone transport via diffusion (extracellular to periplasm), encoded by OHGILKNJ_00818 or OHGILKNJ_02012 or OHGILKNJ_02304 or OHGILKNJ_02927 or OHGILKNJ_03395.
- DIMP C10H12N4O7P [extracellular space] ⇌ DIMP C10H12N4O7P [periplasm]. DIMP transport via diffusion (extracellular to periplasm), encoded by OHGILKNJ_00818 or OHGILKNJ_02012 or OHGILKNJ_02304 or OHGILKNJ_02927 or OHGILKNJ_03395.
- Deoxyinosine [extracellular space] ⇌ Deoxyinosine [periplasm]. Deoxyinosine transport via diffusion (extracellular to periplasm), encoded by OHGILKNJ_00818 or OHGILKNJ_02012 or OHGILKNJ_02304 or OHGILKNJ_02927 or OHGILKNJ_03395.
- Dimethyl sulfoxide [extracellular space] ⇌ Dimethyl sulfoxide [periplasm]. Dimethyl sulfoxide transport via diffusion (extracellular to periplasm), encoded by OHGILKNJ_00818 or OHGILKNJ_02012 or OHGILKNJ_02304 or OHGILKNJ_02927 or OHGILKNJ_03395.
- Dimethyl sulfide [extracellular space] ⇌ Dimethyl sulfide [periplasm]. Dimethyl sulfide transport via diffusion (extracellular to periplasm), encoded by OHGILKNJ_00818 or OHGILKNJ_02012 or OHGILKNJ_02304 or OHGILKNJ_02927 or OHGILKNJ_03395.
- Dopamine [extracellular space] ⇌ Dopamine [periplasm]. Dopamine transport via diffusion (extracellular to periplasm), encoded by OHGILKNJ_00818 or OHGILKNJ_02012 or OHGILKNJ_02304 or OHGILKNJ_02927 or OHGILKNJ_03395.
- Doxorubicin [extracellular space] ⇌ Doxorubicin [periplasm]. Doxorubicin transport via diffusion (extracellular to periplasm), encoded by OHGILKNJ_00818 or OHGILKNJ_02304 or OHGILKNJ_02927 or OHGILKNJ_03395.
- Deoxyribose [extracellular space] ⇌ Deoxyribose [periplasm]. Deoxyribose transport via diffusion extracellular to periplasm, encoded by OHGILKNJ_00818 or OHGILKNJ_02304 or OHGILKNJ_02927 or OHGILKNJ_03395.
- D-Serine [extracellular space] ⇌ D-Serine [periplasm]. D-serine transport via diffusion (extracellular to periplasm), encoded by OHGILKNJ_00818 or OHGILKNJ_02012 or OHGILKNJ_02304 or OHGILKNJ_02927 or OHGILKNJ_03395.
- DTMP [extracellular space] ⇌ DTMP [periplasm]. DTMP transport via diffusion (extracellular to periplasm), encoded by OHGILKNJ_00818 or OHGILKNJ_02012 or OHGILKNJ_02304 or OHGILKNJ_02927 or OHGILKNJ_03395.
- DUMP [extracellular space] ⇌ DUMP [periplasm]. DUMP transport via diffusion (extracellular to periplasm), encoded by OHGILKNJ_00818 or OHGILKNJ_02012 or OHGILKNJ_02304 or OHGILKNJ_02927 or OHGILKNJ_03395.
- D-Xylonate [extracellular space] ⇌ D-Xylonate [periplasm]. D-xylonate transport via diffusion (extracellular), encoded by OHGILKNJ_00818 or OHGILKNJ_02927.
- D-Lactate [extracellular space] ⇌ D-Lactate [periplasm]. D-lactate transport via diffusion (extracellular to periplasm), encoded by OHGILKNJ_00818 or OHGILKNJ_02012 or OHGILKNJ_02304 or OHGILKNJ_02927 or OHGILKNJ_03395.
- Ethanolamine [extracellular space] ⇌ Ethanolamine [periplasm]. Ethanolamine transport via diffusion (extracellular), encoded by OHGILKNJ_00818 or OHGILKNJ_02012 or OHGILKNJ_02304 or OHGILKNJ_02927 or OHGILKNJ_03395.
- Ethanesulfonate [extracellular space] ⇌ Ethanesulfonate [periplasm]. Ethanesulfonate transport via diffusion (extracellular to periplasm), encoded by OHGILKNJ_00818 or OHGILKNJ_01109 or OHGILKNJ_01699 or OHGILKNJ_02012 or OHGILKNJ_02304 or OHGILKNJ_02927 or OHGILKNJ_03395.
- Ethanol [extracellular space] ⇌ Ethanol [periplasm]. Ethanol transport via diffusion (extracellular to periplasm), encoded by OHGILKNJ_00818 or OHGILKNJ_01109 or OHGILKNJ_01699 or OHGILKNJ_02012 or OHGILKNJ_02304 or OHGILKNJ_02927 or OHGILKNJ_03395.
- D-Fructose 6-phosphate [extracellular space] ⇌ D-Fructose 6-phosphate [periplasm]. Fructose 6-phosphate transport via diffusion (extracellular to periplasm), encoded by OHGILKNJ_00818 or OHGILKNJ_02012 or OHGILKNJ_02304 or OHGILKNJ_02927 or OHGILKNJ_03395.
- Formaldehyde [extracellular space] ⇌ Formaldehyde [periplasm]. Formaldehyde transport via diffusion (extracellular to periplasm), encoded by OHGILKNJ_00818 or OHGILKNJ_02012 or OHGILKNJ_02304 or OHGILKNJ_02927 or OHGILKNJ_03395.
- Fe2+ [extracellular space] ⇌ Fe2+ [periplasm]. Iron (II) transport via diffusion (extracellular to periplasm), encoded by OHGILKNJ_00549 or OHGILKNJ_00818 or OHGILKNJ_01109 or OHGILKNJ_01699 or OHGILKNJ_02012 or OHGILKNJ_02304 or OHGILKNJ_02927 or OHGILKNJ_03395.
- Iron (Fe3+) [extracellular space] ⇌ Iron (Fe3+) [periplasm]. Iron (III) transport via diffusion (extracellular to periplasm), encoded by OHGILKNJ_00818 or OHGILKNJ_01109 or OHGILKNJ_01699 or OHGILKNJ_02012 or OHGILKNJ_02304 or OHGILKNJ_02927 or OHGILKNJ_03395.
- Formamide [extracellular space] ⇌ Formamide [periplasm]. Formamide transport via diffusion extracellular to periplasm, encoded by OHGILKNJ_00818 or OHGILKNJ_02304 or OHGILKNJ_02927 or OHGILKNJ_03395.
- Formate [extracellular space] ⇌ Formate [periplasm]. Formate transport via diffusion (extracellular to periplasm), encoded by OHGILKNJ_00818 or OHGILKNJ_01109 or OHGILKNJ_01699 or OHGILKNJ_02012 or OHGILKNJ_02304 or OHGILKNJ_02927 or OHGILKNJ_03395.
- D-Fructuronate [extracellular space] ⇌ D-Fructuronate [periplasm]. D-fructuronate transport via diffusion (extracellular), encoded by OHGILKNJ_00818 or OHGILKNJ_02012 or OHGILKNJ_02304 or OHGILKNJ_02927 or OHGILKNJ_03395.
- D-Fructose [extracellular space] ⇌ D-Fructose [periplasm]. D-fructose transport via diffusion (extracellular to periplasm), encoded by OHGILKNJ_00818 or OHGILKNJ_02012 or OHGILKNJ_02304 or OHGILKNJ_02593 or OHGILKNJ_02927 or OHGILKNJ_03395.
- Fumarate [extracellular space] ⇌ Fumarate [periplasm]. Fumarate transport via diffusion (extracellular to periplasm), encoded by OHGILKNJ_00818 or OHGILKNJ_02012 or OHGILKNJ_02304 or OHGILKNJ_02927 or OHGILKNJ_03395.
- Fusidic acid [extracellular space] ⇌ Fusidic acid [periplasm]. Fusidic acid transport via diffusion (extracellular to periplasm), encoded by OHGILKNJ_00818 or OHGILKNJ_02304 or OHGILKNJ_02927 or OHGILKNJ_03395.
- D-Glucose 1-phosphate [extracellular space] ⇌ D-Glucose 1-phosphate [periplasm]. D-glucose 1-phosphate transport via diffusion, encoded by OHGILKNJ_00818 or OHGILKNJ_02012 or OHGILKNJ_02304 or OHGILKNJ_02927 or OHGILKNJ_03395.
- Sn-Glycero-3-phosphocholine [extracellular space] ⇌ Sn-Glycero-3-phosphocholine [periplasm]. Glycero-3-phosphocholine transport via diffusion (extracellular to periplasm), encoded by OHGILKNJ_00818 or OHGILKNJ_02012 or OHGILKNJ_02304 or OHGILKNJ_02927 or OHGILKNJ_03395.
- Sn-Glycero-3-phosphoethanolamine [extracellular space] ⇌ Sn-Glycero-3-phosphoethanolamine [periplasm]. Glycero-3-phosphoethanolamine transport via diffusion (extracellular to periplasm), encoded by OHGILKNJ_00818 or OHGILKNJ_02012 or OHGILKNJ_02304 or OHGILKNJ_02927 or OHGILKNJ_03395.
- Glycerophosphoglycerol [extracellular space] ⇌ Glycerophosphoglycerol [periplasm]. Glycerophoglycerol transport via diffusion (extracellular to periplasm), encoded by OHGILKNJ_00818 or OHGILKNJ_02012 or OHGILKNJ_02304 or OHGILKNJ_02927 or OHGILKNJ_03395.
- Sn-Glycero-3-phospho-1-inositol [extracellular space] ⇌ Sn-Glycero-3-phospho-1-inositol [periplasm]. Glycero-3-phospho-1-inositol transport via diffusion (extracellular to periplasm), encoded by OHGILKNJ_00818 or OHGILKNJ_02012 or OHGILKNJ_02304 or OHGILKNJ_02927 or OHGILKNJ_03395.
- Glycerophosphoserine [extracellular space] ⇌ Glycerophosphoserine [periplasm]. Glycerophosphserine transport via diffusion (extracellular to periplasm), encoded by OHGILKNJ_00818 or OHGILKNJ_02012 or OHGILKNJ_02304 or OHGILKNJ_02927 or OHGILKNJ_03395.
- D-Glucose 6-phosphate [extracellular space] ⇌ D-Glucose 6-phosphate [periplasm]. Glucose 6-phosphate transport via diffusion (extracellular to periplasm), encoded by OHGILKNJ_00818 or OHGILKNJ_02012 or OHGILKNJ_02304 or OHGILKNJ_02927 or OHGILKNJ_03395.
- Alpha-D-Galactose 1-phosphate [extracellular space] ⇌ Alpha-D-Galactose 1-phosphate [periplasm]. D-galactose 1-phosphate transport via diffusion (extracellular to periplasm), encoded by OHGILKNJ_00818 or OHGILKNJ_02012 or OHGILKNJ_02304 or OHGILKNJ_02927 or OHGILKNJ_03395.
- Beta D-Galactose [extracellular space] ⇌ Beta D-Galactose [periplasm]. Beta D-galactose transport via diffusion (extracellular to periplasm), encoded by OHGILKNJ_00818 or OHGILKNJ_02012 or OHGILKNJ_02304 or OHGILKNJ_02927 or OHGILKNJ_03395.
- L-Galactonate [extracellular space] ⇌ L-Galactonate [periplasm]. L-galactonate transport via diffusion (extracellular to periplasm), encoded by OHGILKNJ_00818 or OHGILKNJ_02012 or OHGILKNJ_02304 or OHGILKNJ_02927 or OHGILKNJ_03395.
- D-Galactonate [extracellular space] ⇌ D-Galactonate [periplasm]. D-galactonate transport via diffusion (extracellular to periplasm), encoded by OHGILKNJ_00818 or OHGILKNJ_02012 or OHGILKNJ_02304 or OHGILKNJ_02927 or OHGILKNJ_03395.
- D-Galactarate [extracellular space] ⇌ D-Galactarate [periplasm]. D-galactarte transport via diffusion (extracellular to periplasm), encoded by OHGILKNJ_00818 or OHGILKNJ_02012 or OHGILKNJ_02304 or OHGILKNJ_02927 or OHGILKNJ_03395.
- Galactitol [extracellular space] ⇌ Galactitol [periplasm]. Galactitol transport via diffusion (extracellular to periplasm), encoded by OHGILKNJ_00818 or OHGILKNJ_02012 or OHGILKNJ_02304 or OHGILKNJ_02927 or OHGILKNJ_03395.
- D-Galacturonate [extracellular space] ⇌ D-Galacturonate [periplasm]. D-galacturonate transport via diffusion (extracellular to periplasm), encoded by OHGILKNJ_00818 or OHGILKNJ_01109 or OHGILKNJ_01699 or OHGILKNJ_02012 or OHGILKNJ_02304 or OHGILKNJ_02927 or OHGILKNJ_03395.
- D-Galactose [extracellular space] ⇌ D-Galactose [periplasm]. D-galactose transport via diffusion (extracellular to periplasm), encoded by OHGILKNJ_00818 or OHGILKNJ_02012 or OHGILKNJ_02304 or OHGILKNJ_02927 or OHGILKNJ_03395.
- D-Glucosamine 6-phosphate [extracellular space] ⇌ D-Glucosamine 6-phosphate [periplasm]. D-glucosamine 6-phosphate transport via diffusion (extracellular to periplasm), encoded by OHGILKNJ_00818 or OHGILKNJ_02012 or OHGILKNJ_02304 or OHGILKNJ_02927 or OHGILKNJ_03395.
- D-Glucosamine [extracellular space] ⇌ D-Glucosamine [periplasm]. D-glucosamine transport via diffusion (extracellular to periplasm), encoded by OHGILKNJ_00818 or OHGILKNJ_02012 or OHGILKNJ_02304 or OHGILKNJ_02927 or OHGILKNJ_03395.
- Gamma-butyrobetaine [extracellular space] ⇌ Gamma-butyrobetaine [periplasm]. Gamma-butyrobetaine transport via diffusion (extracellular to periplasm), encoded by OHGILKNJ_00818 or OHGILKNJ_02304 or OHGILKNJ_02927 or OHGILKNJ_03395.
- GDP [extracellular space] ⇌ GDP [periplasm]. GDP transport via diffusion (extracellular to periplasm), encoded by OHGILKNJ_00818 or OHGILKNJ_02012 or OHGILKNJ_02304 or OHGILKNJ_02927 or OHGILKNJ_03395.
- D-Gluconate [extracellular space] ⇌ D-Gluconate [periplasm]. D-gluconate transport via diffusion (extracellular to periplasm), encoded by OHGILKNJ_00818 or OHGILKNJ_02012 or OHGILKNJ_02304 or OHGILKNJ_02927 or OHGILKNJ_03395.
- D-Glucarate [extracellular space] ⇌ D-Glucarate [periplasm]. D-glucarate transport via diffusion (extracellular to periplasm), encoded by OHGILKNJ_00818 or OHGILKNJ_02012 or OHGILKNJ_02304 or OHGILKNJ_02927 or OHGILKNJ_03395.
- D-Glucuronate 1-phosphate [extracellular space] ⇌ D-Glucuronate 1-phosphate [periplasm]. D-glucuronate 1-phosphate transport via diffusion (extracellular to periplasm), encoded by OHGILKNJ_00818 or OHGILKNJ_02012 or OHGILKNJ_02304 or OHGILKNJ_02927 or OHGILKNJ_03395.
- D-Glucuronate [extracellular space] ⇌ D-Glucuronate [periplasm]. D-glucuronat transport via diffusion (extracellular to periplasm), encoded by OHGILKNJ_00818 or OHGILKNJ_01109 or OHGILKNJ_01699 or OHGILKNJ_02012 or OHGILKNJ_02304 or OHGILKNJ_02927 or OHGILKNJ_03395.
- D-Glucose [extracellular space] ⇌ D-Glucose [periplasm]. Glucose transport via diffusion (extracellular to periplasm), encoded by OHGILKNJ_00818 or OHGILKNJ_02304 or OHGILKNJ_02593 or OHGILKNJ_02927.
- L-Glutamine [extracellular space] ⇌ L-Glutamine [periplasm]. L-glutamine transport via diffusion (extracellular to periplasm), encoded by OHGILKNJ_00818 or OHGILKNJ_02012 or OHGILKNJ_02304 or OHGILKNJ_02927 or OHGILKNJ_03395.
- L-Glutamate [extracellular space] ⇌ L-Glutamate [periplasm]. L-glutamate transport via diffusion (extracellular to periplasm), encoded by OHGILKNJ_00818 or OHGILKNJ_02012 or OHGILKNJ_02304 or OHGILKNJ_02927 or OHGILKNJ_03395.
- D-Glyceraldehyde [extracellular space] ⇌ D-Glyceraldehyde [periplasm]. Glyceraldehyde transport via diffusion (extracellular to periplasm), encoded by OHGILKNJ_00818 or OHGILKNJ_02012 or OHGILKNJ_02304 or OHGILKNJ_02927 or OHGILKNJ_03395.
- Glycine betaine [extracellular space] ⇌ Glycine betaine [periplasm]. Glycine betaine transport via diffusion (extracellular to periplasm), encoded by OHGILKNJ_00818 or OHGILKNJ_02012 or OHGILKNJ_02304 or OHGILKNJ_02927 or OHGILKNJ_03395.